NAD metabolism in Bifidobacterium thermacidophilum subsp. thermacidophilum DSM 15837
Subsystem of AGORA 1.03 Bifidobacterium thermacidophilum subsp. thermacidophilum DSM 15837, a genome-scale metabolic model of Bifidobacterium thermacidophilum subsp. thermacidophilum DSM 15837. It holds 16 reactions and 12 genes.

- L-aspartate(1-) + H2O + O2 → Hydrogen peroxide + Ammonium + Oxaloacetate in the cytosol. L-aspartate oxidase (EC 1.4.3.16, 1.4.3.2), encoded by g.239981.CDS.976.
- L-aspartate(1-) + Fumarate → H+ + Iminoaspartate + Succinate in the cytosol. L-aspartate oxidase (EC 1.5.99), no gene assigned.
- Dihydroxyacetone phosphate + Iminoaspartate → 2 H2O + phosphate + quinolinate(2-) in the cytosol. quinolinate synthase (EC 2.5.1.72), encoded by g.239981.CDS.56.
- 2 H+ + 5-Phospho-alpha-D-ribose 1-diphosphate + quinolinate(2-) → CO2 + Nicotinate D-ribonucleotide + Diphosphate in the cytosol. Nicotinate-Nucleotide Diphosphorylase (Carboxylating) (EC 2.4.2.19), encoded by g.239981.CDS.707 or g.239981.CDS.1633.
- ATP + H+ + Nicotinate D-ribonucleotide → Deamino-NAD+ + Diphosphate in the cytosol. Nicotinate-Nucleotide Adenylyltransferase (EC 2.7.7.1, 2.7.7.18), encoded by g.239981.CDS.449 or g.239981.CDS.449.
- ATP + Deamino-NAD+ + Ammonium → AMP + H+ + NAD+ + Diphosphate in the cytosol. NAD synthase (nh3) (EC 6.3.1.5, 6.3.5.1), encoded by g.239981.CDS.949.
- ATP + Deamino-NAD+ + L-glutamine + H2O → AMP + L-glutamate(1-) + H+ + NAD+ + Diphosphate in the cytosol. NAD Synthase (Glutamine-Hydrolysing) (EC 6.3.5.1), encoded by g.239981.CDS.949.
- 5,6-Dimethylbenzimidazole + Nicotinate D-ribonucleotide → N1-(5-Phospho-alpha-D-ribosyl)-5,6-dimethylbenzimidazole + H+ + Nicotinate in the cytosol. Nicotinate-nucleotide dimethylbenzimidazole phosphoribosyltransferase (EC 2.4.2.21), encoded by unknown gene.
- H+ + Nicotinate + 5-Phospho-alpha-D-ribose 1-diphosphate → Nicotinate D-ribonucleotide + Diphosphate in the cytosol. NAPRTase (EC 2.4.2.11), encoded by g.239981.CDS.1263.
- L-aspartate(1-) + O2 → Hydrogen peroxide + H+ + Iminoaspartate in the cytosol. L-aspartate oxidase (EC 1.4.3.16), encoded by g.239981.CDS.976.
- ATP + NAD+ → ADP + H+ + NADP+ in the cytosol. NAD Kinase (EC 2.7.1.23), encoded by g.239981.CDS.101.
- dTTP + NAD+ → dTDP + H+ + NADP+ in the cytosol. NAD kinase (dTTP) (EC 2.7.1.23), encoded by g.239981.CDS.101.
- ATP + H+ + NMN → NAD+ + Diphosphate in the cytosol. nicotinamide-nucleotide adenylyltransferase (EC 2.7.7.1, 2.7.7.18), encoded by g.239981.CDS.449.
- ADP + H+ + NMN → ATP + N-Ribosylnicotinamide in the cytosol. NMN phosphatase, encoded by g.239981.CDS.682.
- NAD+ + NADPH ⇌ NADH + NADP+ in the cytosol. NAD(P) transhydrogenase (B-specific), encoded by (g.239981.CDS.1736 or g.239981.CDS.1855) or g.239981.CDS.1548.
- 2 H+ [extracellular space] + NADH [cytosol] + NADP+ [cytosol] → 2 H+ [cytosol] + NAD+ [cytosol] + NADPH [cytosol]. NAD(P) transhydrogenase (EC 1.6.1.1), encoded by (g.239981.CDS.1736 or g.239981.CDS.1855) and g.239981.CDS.1548.

Genes: g.239981.CDS.976, g.239981.CDS.101, g.239981.CDS.949, g.239981.CDS.1263, g.239981.CDS.449, g.239981.CDS.682, g.239981.CDS.707, g.239981.CDS.1633, g.239981.CDS.56, g.239981.CDS.1736, g.239981.CDS.1855, g.239981.CDS.1548